Organism: Saccharomyces cerevisiae S288C
Source: YMDB

## Reactions of these enzymes among the pathway's metabolites
1. PA(10:0/14:0) + Hydrogen Ion + Cytidine triphosphate => Pyrophosphate + CDP-DG(10:0/14:0); enzyme: Phosphatidate cytidylyltransferase (CDS1), Phosphatidate cytidylyltransferase, mitochondrial (TAM41)
2. CDP-DG(10:0/14:0) + Glycerol 3-phosphate => PGP(16:0/16:0) + Hydrogen Ion + Cytidine monophosphate; enzyme: CDP-diacylglycerol--glycerol-3-phosphate 3-phosphatidyltransferase (PGS1)
3. PGP(16:0/16:0) + water => phosphate + PG(16:0/16:0); enzyme: Phosphatidylglycerophosphatase GEP4, mitochondrial (GEP4)
4. PG(16:0/16:0) + CDP-DG(15:1(9Z)/27:0) => Cytidine monophosphate + Hydrogen Ion + CL(10:0/14:0/15:1(9Z)/27:0); enzyme: Cardiolipin synthase (CRD1)
5. CL(10:0/14:0/15:1(9Z)/27:0) => 1-MLCL(0:0/16:0/16:0/16:0); enzyme: Cld1p (N1P9W4)
6. 2-MLCL(16:0/16:0/16:0/0:0) => CL(10:0/14:0/15:1(9Z)/27:0); enzyme: Taz1p (N1NWI7)

## Proteins
Probable 1-acyl-sn-glycerol-3-phosphate acyltransferase (SLC1, YDL052C, P33333); Glycerol-3-phosphate O-acyltransferase 1 (GPT1, YBL011W, P32784); Glycerol-3-phosphate O-acyltransferase 2 (GPT2, YKR067W, P36148); Lysophospholipid acyltransferase (ALE1, YOR175C, Q08548); CDP-diacylglycerol--glycerol-3-phosphate 3-phosphatidyltransferase (PGS1, YCL004W, P25578); Phosphatidate cytidylyltransferase (CDS1, YBR029C, P38221); Cardiolipin synthase (CRD1, YDL142C, Q07560); Lipase 5 (TGL5, YOR081C, Q12043); Lipase 4 (TGL4, YKR089C, P36165); Phosphatidylglycerophosphatase GEP4, mitochondrial (GEP4, YHR100C, P38812); Taz1p (N1NWI7); Cld1p (N1P9W4); Mitochondrial distribution and morphology protein 35 (MDM35, YKL053C-A, O60200); Mitochondrial distribution and morphology protein 10 (MDM10, YAL010C, P18409); Maintenance of mitochondrial morphology protein 1 (MMM1, YLL006W, P41800); Mitochondrial distribution and morphology protein 34 (MDM34, YGL219C, P53083); Phosphatidate cytidylyltransferase, mitochondrial (TAM41, YGR046W, P53230); Protein UPS1, mitochondrial (UPS1, YLR193C, Q05776); Lysophosphatidic acid:oleoyl-CoA acyltransferase 1 (LOA1, YPR139C, Q06508); Mitochondrial distribution and morphology protein 12 (MDM12, YOL009C, Q92328)

## Metabolites
Coenzyme A; Glycerol 3-phosphate; Pyrophosphate; LPA(16:0/0:0); Cytidine triphosphate; Palmityl-CoA; Dihydroxyacetone phosphate; Cytidine monophosphate; NADPH; NADP; hexadec-2-enoyl-CoA; palmitoyl-CoA; hydron; water; phosphate; PA(16:0/16:1(9Z)); CL(10:0/14:0/15:1(9Z)/27:0); 1-MLCL(0:0/16:0/16:0/16:0); 2-MLCL(16:0/16:0/16:0/0:0); CDP-DG(10:0/14:0); CDP-DG(15:1(9Z)/27:0); PA(10:0/14:0); PGP(16:0/16:0); PG(16:0/16:0); Glycerone phosphate

Pathway: Cardiolipin Biosynthesis CL(10:0/14:0/15:1(9Z)/27:0) (PW004078)